One subsystem of AGORA2 Sarcina nov ERR2221152, a genome-scale metabolic model of Sarcina nov ERR2221152, version 2.01: 16 reactions and 22 genes.

- Maltose + maltotriose => D-glucose + Maltotetraose in the cytosol. Amylomaltase (maltotriose) (EC 2.4.1.25), encoded by ERR2221152.contigs.RAST.CDS.1540.
- H2O + alpha-Methyl-D-glucoside <=> D-glucose + methanol in the cytosol. beta-glucosidase (methyl-alpha-D-glucoside) (EC 3.2.1.21), encoded by ERR2221152.contigs.RAST.CDS.1553 or ERR2221152.contigs.RAST.CDS.1144 or ERR2221152.contigs.RAST.CDS.1555.
- H2O + beta-Methylglucoside <=> D-glucose + methanol in the cytosol. beta-glucosidase (EC 3.2.1.21), encoded by ERR2221152.contigs.RAST.CDS.1553 or ERR2221152.contigs.RAST.CDS.1144 or ERR2221152.contigs.RAST.CDS.1555.
- Maltose + Maltotetraose => D-glucose + maltopentaose in the cytosol. Amylomaltase (maltotetraose) (EC 2.4.1.25), encoded by ERR2221152.contigs.RAST.CDS.1540.
- Maltose + maltopentaose => D-glucose + Maltohexaose in the cytosol. Amylomaltase (maltopentaose) (EC 2.4.1.25), encoded by ERR2221152.contigs.RAST.CDS.1540.
- Maltose + Maltohexaose => D-glucose + maltoheptaose in the cytosol. Amylomaltase (maltohexaose) (EC 2.4.1.25), encoded by ERR2221152.contigs.RAST.CDS.1540.
- cellobiose + H2O => 2 D-glucose in the cytosol. 1,4-beta-D-Glucan glucohydrolase (EC 3.2.1.21), encoded by ERR2221152.contigs.RAST.CDS.1553 or ERR2221152.contigs.RAST.CDS.1555 or ERR2221152.contigs.RAST.CDS.1144.
- H2O + Sucrose 6-phosphate => D-Fructose + D-Glucose 6-phosphate in the cytosol. beta-fructofuranosidase (EC 3.2.1.26), encoded by ERR2221152.contigs.RAST.CDS.1688.
- ADP alpha-D-glucoside(2-) => ADP + Glycogen + H+ in the cytosol. glycogen synthase (ADPGlc) (EC 2.4.1.21), encoded by ERR2221152.contigs.RAST.CDS.32.
- Glycogen + phosphate => D-Glucose 1-phosphate in the cytosol. glycogen phosphorylase, encoded by ERR2221152.contigs.RAST.CDS.12 or ERR2221152.contigs.RAST.CDS.2280.
- CTP + D-Glucose 1-phosphate + H+ <=> CDPglucose + Diphosphate in the cytosol. Glucose-1-phosphate cytidylyltransferase (EC 2.7.7.33), encoded by ERR2221152.contigs.RAST.CDS.1715.
- H2O + Maltose => 2 D-glucose in the cytosol. Alpha-Glucosidase (EC 3.2.1.20), encoded by ERR2221152.contigs.RAST.CDS.3252 or ERR2221152.contigs.RAST.CDS.386.
- H2O + Maltose 6-phosphate => D-Glucose 6-phosphate + D-glucose in the cytosol. maltose-6-phosphate hydrolase (EC 3.2.1.122), encoded by ERR2221152.contigs.RAST.CDS.1226 or ERR2221152.contigs.RAST.CDS.3601 or ERR2221152.contigs.RAST.CDS.1857 or ERR2221152.contigs.RAST.CDS.2520 or ERR2221152.contigs.RAST.CDS.1765 or ERR2221152.contigs.RAST.CDS.2325 or ERR2221152.contigs.RAST.CDS.1767.
- Acetyl-CoA + Maltose <=> Acetyl-maltose + CoA in the cytosol. maltose O-acetyltransferase (EC 2.3.1.79), encoded by ERR2221152.contigs.RAST.CDS.1174.
- H2O + alpha,alpha-Trehalose 6-phosphate => D-Glucose 6-phosphate + D-glucose in the cytosol. trehalose-6-phosphate hydrolase (EC 3.2.1.93), encoded by ERR2221152.contigs.RAST.CDS.216 or ERR2221152.contigs.RAST.CDS.1132.
- H2O + Trehalose => 2 D-glucose in the cytosol. Alpha, Alpha-Trehalase (EC 3.2.1.28), encoded by ERR2221152.contigs.RAST.CDS.215.

Subsystem: Starch and sucrose metabolism